A KEGG organism pathway
Organism: Mycobacterium canettii CIPT 140010059 (Prokaryotes > Bacteria > Actinomycetota > Mycobacterium)
Genes are placed on KEGG's reference pathway by orthology. The organism may not use every step.
Only part of this genome's gene assignments is listed here.

Reactions:
* L-Tyrosine => L-Tyrosyl-tRNA(Tyr). ATP + L-Tyrosine + tRNA(Tyr) <=> AMP + Diphosphate + L-Tyrosyl-tRNA(Tyr) (R02918, EC 6.1.1.1). Catalysed by tyrosyl-tRNA synthetase: tyrS (MCAN_16981).
* L-Alanine => L-Alanyl-tRNA. ATP + L-Alanine + tRNA(Ala) <=> AMP + Diphosphate + L-Alanyl-tRNA (R03038, EC 6.1.1.7). Catalysed by alanyl-tRNA synthetase: alaS (MCAN_25971).
* L-Arginine => L-Arginyl-tRNA(Arg). ATP + L-Arginine + tRNA(Arg) <=> AMP + Diphosphate + L-Arginyl-tRNA(Arg) (R03646, EC 6.1.1.19). Catalysed by arginyl-tRNA synthetase: argS (MCAN_13091).
* L-Asparaginyl-tRNA(Asn) => L-Aspartyl-tRNA(Asn). L-Asparaginyl-tRNA(Asn) + L-Glutamate + Orthophosphate + ADP <=> L-Aspartyl-tRNA(Asn) + L-Glutamine + ATP + H2O (R04212, EC 6.3.5.6). Catalysed by aspartyl-tRNA(Asn)/glutamyl-tRNA(Gln) amidotransferase subunit A: gatA (MCAN_30341); aspartyl-tRNA(Asn)/glutamyl-tRNA(Gln) amidotransferase subunit B: gatB (MCAN_30321); aspartyl-tRNA(Asn)/glutamyl-tRNA(Gln) amidotransferase subunit C: gatC (MCAN_30351).
* L-Cysteine => L-Cysteinyl-tRNA(Cys). ATP + L-Cysteine + tRNA(Cys) <=> AMP + Diphosphate + L-Cysteinyl-tRNA(Cys) (R03650, EC 6.1.1.16). Catalysed by cysteinyl-tRNA synthetase: cysS1 (MCAN_35931).
* Glutaminyl-tRNA => L-Glutamyl-tRNA(Gln). Glutaminyl-tRNA + L-Glutamate + Orthophosphate + ADP <=> L-Glutamyl-tRNA(Gln) + L-Glutamine + ATP + H2O (R03905, EC 6.3.5.7). Catalysed by aspartyl-tRNA(Asn)/glutamyl-tRNA(Gln) amidotransferase subunit A: gatA; aspartyl-tRNA(Asn)/glutamyl-tRNA(Gln) amidotransferase subunit B: gatB; aspartyl-tRNA(Asn)/glutamyl-tRNA(Gln) amidotransferase subunit C: gatC.
* Glycine => Glycyl-tRNA(Gly). ATP + Glycine + tRNA(Gly) <=> AMP + Diphosphate + Glycyl-tRNA(Gly) (R03654, EC 6.1.1.14). Catalysed by glycyl-tRNA synthetase: glyS (MCAN_23891).
* L-Histidine => L-Histidyl-tRNA(His). ATP + L-Histidine + tRNA(His) <=> AMP + Diphosphate + L-Histidyl-tRNA(His) (R03655, EC 6.1.1.21). Catalysed by histidyl-tRNA synthetase: hisS (MCAN_26221).
* L-Isoleucine => L-Isoleucyl-tRNA(Ile). ATP + L-Isoleucine + tRNA(Ile) <=> AMP + Diphosphate + L-Isoleucyl-tRNA(Ile) (R03656, EC 6.1.1.5). Catalysed by isoleucyl-tRNA synthetase: ileS (MCAN_15591).
* L-Leucine => L-Leucyl-tRNA. ATP + L-Leucine + tRNA(Leu) <=> AMP + Diphosphate + L-Leucyl-tRNA (R03657, EC 6.1.1.4). Catalysed by leucyl-tRNA synthetase: leuS (MCAN_00401).
* L-Lysine => L-Lysyl-tRNA. ATP + L-Lysine + tRNA(Lys) <=> AMP + Diphosphate + L-Lysyl-tRNA (R03658, EC 6.1.1.6). Catalysed by lysyl-tRNA synthetase, class II: lysX (MCAN_16491), lysS (MCAN_36101).
* L-Methionine => L-Methionyl-tRNA. ATP + L-Methionine + tRNA(Met) <=> AMP + Diphosphate + L-Methionyl-tRNA (R03659, EC 6.1.1.10). Catalysed by methionyl-tRNA synthetase: metS (MCAN_10121).
* L-Methionyl-tRNA + 10-Formyltetrahydrofolate <=> Tetrahydrofolate + N-Formylmethionyl-tRNA (R03940, EC 2.1.2.9). Catalysed by methionyl-tRNA formyltransferase: fmt (MCAN_14221).
* L-Phenylalanine => L-Phenylalanyl-tRNA(Phe). ATP + L-Phenylalanine + tRNA(Phe) <=> AMP + Diphosphate + L-Phenylalanyl-tRNA(Phe) (R03660, EC 6.1.1.20). Catalysed by phenylalanyl-tRNA synthetase alpha chain: pheS (MCAN_16581); phenylalanyl-tRNA synthetase beta chain: pheT (MCAN_16591).
* L-Proline => L-Prolyl-tRNA(Pro). ATP + L-Proline + tRNA(Pro) <=> AMP + Diphosphate + L-Prolyl-tRNA(Pro) (R03661, EC 6.1.1.15). Catalysed by prolyl-tRNA synthetase: proS (MCAN_28671).
* L-Serine => L-Seryl-tRNA(Ser). ATP + L-Serine + tRNA(Ser) <=> AMP + Diphosphate + L-Seryl-tRNA(Ser) (R03662, EC 6.1.1.11). Catalysed by seryl-tRNA synthetase: serS (MCAN_38531).
* L-Threonine => L-Threonyl-tRNA(Thr). ATP + L-Threonine + tRNA(Thr) <=> AMP + Diphosphate + L-Threonyl-tRNA(Thr) (R03663, EC 6.1.1.3). Catalysed by threonyl-tRNA synthetase: thrS (MCAN_26571).
* L-Tryptophan => L-Tryptophanyl-tRNA(Trp). ATP + L-Tryptophan + tRNA(Trp) <=> AMP + Diphosphate + L-Tryptophanyl-tRNA(Trp) (R03664, EC 6.1.1.2). Catalysed by tryptophanyl-tRNA synthetase: trpS (MCAN_33641).
* L-Valine => L-Valyl-tRNA(Val). ATP + L-Valine + tRNA(Val) <=> AMP + Diphosphate + L-Valyl-tRNA(Val) (R03665, EC 6.1.1.9). Catalysed by valyl-tRNA synthetase: valS (MCAN_24871).
* L-Aspartate => L-Aspartyl-tRNA(Asp). tRNA(Asp) + L-Aspartate + ATP <=> L-Aspartyl-tRNA(Asp) + Diphosphate + AMP (R05577, EC 6.1.1.12). Catalysed by aspartyl-tRNA synthetase: aspS (MCAN_26141).
* L-Glutamate => L-Glutamyl-tRNA(Glu). tRNA(Glu) + L-Glutamate + ATP <=> L-Glutamyl-tRNA(Glu) + Diphosphate + AMP (R05578, EC 6.1.1.17). Catalysed by glutamyl-tRNA synthetase: gltS (MCAN_30141).
* L-Serine => L-Seryl-tRNA(Sec). ATP + L-Serine + tRNA(Sec) <=> AMP + Diphosphate + L-Seryl-tRNA(Sec) (R08218, EC 6.1.1.11). Catalysed by seryl-tRNA synthetase: serS.

Other genes on the map:
* tRNA-Arg(CCT) (tRNA-Arg-1): tRNA-Arg [K14219]
* tRNA-Asn(GTT) (tRNA-Asn): tRNA Asn [K14220]
* tRNA-Asp(GTC) (tRNA-Asp): tRNA Asp [K14221]
* tRNA-Cys(GCA) (tRNA-Cys): tRNA Cys [K14222]
* tRNA-Gln(TTG) (tRNA-Gln-1): tRNA Gln [K14223]
* tRNA-Gln(CTG) (tRNA-Gln-2): tRNA Gln [K14223]
* tRNA-Glu(TTC) (tRNA-Glu-1): tRNA Glu [K14224]
* tRNA-Glu(CTC) (tRNA-Glu-2): tRNA Glu [K14224]
* tRNA-His(GTG) (tRNA-His): tRNA His [K14226]
* tRNA-Ile_(GAT) (tRNA-Ile): tRNA Ile [K14227]
* tRNA-Phe(GAA) (tRNA-Phe): tRNA Phe [K14231]
* tRNA-Pro(GGG) (tRNA-Pro-1): tRNA Pro [K14232]
* tRNA-Pro(TGG) (tRNA-Pro-2): tRNA Pro [K14232]
* tRNA-Pro(CGG) (tRNA-Pro-3): tRNA Pro [K14232]
* tRNA-Trp(CCA) (tRNA-Trp): tRNA Trp [K14235]
* tRNA-Tyr(GTA) (tRNA-Tyr): tRNA Tyr [K14236]

This pathway is Aminoacyl-tRNA biosynthesis - Mycobacterium canettii CIPT 140010059.
KEGG pathway mce00970
Class: Genetic Information Processing > Translation
